Phosphatidylcholine Biosynthesis PC(20:5(5Z,8Z,11Z,14Z,17Z)/16:1(9Z)) (SMP0014770, PW015641)

Organism: Homo sapiens
Category: Metabolic

Reactions:
1. PS(20:5(5Z,8Z,11Z,14Z,17Z)/16:1(9Z)) => PE(20:5(5Z,8Z,11Z,14Z,17Z)/16:1(9Z)) + Carbon dioxide; catalyst: Phosphatidylserine decarboxylase proenzyme (PISD)
2. PE(20:5(5Z,8Z,11Z,14Z,17Z)/16:1(9Z)) + S-Adenosylmethionine => S-Adenosylhomocysteine + PE-NMe(20:5(5Z,8Z,11Z,14Z,17Z)/16:1(9Z)); catalyst: Phosphatidylethanolamine N-methyltransferase (PEMT)
3. PE-NMe(20:5(5Z,8Z,11Z,14Z,17Z)/16:1(9Z)) + S-Adenosylmethionine => S-Adenosylhomocysteine + PE-NMe2(20:5(5Z,8Z,11Z,14Z,17Z)/16:1(9Z)); catalyst: Phosphatidylethanolamine N-methyltransferase (PEMT); EC 2.1.1.71
4. PE-NMe2(20:5(5Z,8Z,11Z,14Z,17Z)/16:1(9Z)) + S-Adenosylmethionine => S-Adenosylhomocysteine + PC(20:5(5Z,8Z,11Z,14Z,17Z)/16:1(9Z)); catalyst: Phosphatidylethanolamine N-methyltransferase (PEMT); EC 2.1.1.71
5. Ethanolamine + Adenosine triphosphate => Adenosine diphosphate + Hydrogen Ion + O-Phosphoethanolamine; catalyst: Choline kinase alpha (CHKA); EC 2.7.1.82
6. Cytidine triphosphate + O-Phosphoethanolamine => CDP-Ethanolamine + Pyrophosphate; catalyst: Ethanolamine-phosphate cytidylyltransferase (PCYT2); EC 2.7.7.14
7. CDP-Ethanolamine + DG(20:5(5Z,8Z,11Z,14Z,17Z)/16:1(9Z)/0:0) => Cytidine monophosphate + PE(20:5(5Z,8Z,11Z,14Z,17Z)/16:1(9Z)); catalyst: Choline/ethanolaminephosphotransferase 1 (CEPT1)
8. Choline + Adenosine triphosphate => Adenosine diphosphate + Phosphorylcholine; catalyst: Choline kinase alpha (CHKA)
9. Cytidine triphosphate + Phosphorylcholine => CDP-Choline + Pyrophosphate; catalyst: Choline-phosphate cytidylyltransferase A (PCYT1A); EC 2.7.7.15
10. CDP-Choline + DG(20:5(5Z,8Z,11Z,14Z,17Z)/16:1(9Z)/0:0) => Cytidine monophosphate + PC(20:5(5Z,8Z,11Z,14Z,17Z)/16:1(9Z)) + Hydrogen Ion; catalyst: Choline/ethanolaminephosphotransferase 1 (CEPT1)

Proteins:
Phosphatidylethanolamine N-methyltransferase (PEMT, Q9UBM1); Phosphatidylserine decarboxylase proenzyme (PISD, Q9UG56); Ethanolamine-phosphate cytidylyltransferase (PCYT2, Q99447); Choline/ethanolaminephosphotransferase 1 (CEPT1, Q9Y6K0); Choline kinase alpha (CHKA, P35790); Choline-phosphate cytidylyltransferase A (PCYT1A, P49585)

Metabolites:
Adenosine diphosphate; Adenosine triphosphate; CDP-Choline; CDP-Ethanolamine; Carbon dioxide; Choline; Cytidine monophosphate; Cytidine triphosphate; DG(20:5(5Z,8Z,11Z,14Z,17Z)/16:1(9Z)/0:0); Ethanolamine; Hydrogen Ion; O-Phosphoethanolamine; PC(20:5(5Z,8Z,11Z,14Z,17Z)/16:1(9Z)); PE(20:5(5Z,8Z,11Z,14Z,17Z)/16:1(9Z)); PE-NMe(20:5(5Z,8Z,11Z,14Z,17Z)/16:1(9Z)); PE-NMe2(20:5(5Z,8Z,11Z,14Z,17Z)/16:1(9Z)); PS(20:5(5Z,8Z,11Z,14Z,17Z)/16:1(9Z)); Phosphorylcholine; Pyrophosphate; S-Adenosylhomocysteine; S-Adenosylmethionine

Summary:
Phosphatidylcholines (PC) are a class of phospholipids that incorporate a phosphocholine headgroup into a diacylglycerol backbone. They are the most abundant phospholipid in eukaryotic cell membranes and has both structural and signalling roles. In eukaryotes, there exist two phosphatidylcholine biosynthesis pathways: the Kennedy pathway and the methylation pathway. The Kennedy pathway begins with the direct phosphorylation of free choline into phosphocholine followed by conversion into CDP-choline and subsequently phosphatidylcholine. It is the major synthesis route in animals. The methylation pathway involves the 3 successive methylations of phosphatidylethanolamine to form phosphatidylcholine. The first reaction of the Kennedy pathway involves the cytosol-localized enzyme choline/ethanolamine kinase catalyzing the conversion of choline into phosphocholine. Second, choline-phosphate cytidylyltransferase, localized to the endoplasmic reticulum membrane, catalyzes the conversion of phosphocholine to CDP-choline. Last, choline/ethanolaminephosphotransferase catalyzes phosphatidylcholine biosynthesis from CDP-choline. It requires either magnesium or manganese ions as cofactors. A parallel Kennedy pathway forms phosphatidylethanolamine from ethanolamine - the only difference being a different enzyme, ethanolamine-phosphate cytidylyltransferase, catalyzing the second step. Phosphatidylethanolamine is also synthesized from phosphatidylserine in the mitochondrial membrane by phosphatidylserine decarboxylase. Phosphatidylethanolamine funnels into the methylation pathway in which phosphatidylethanolamine N-methyltransferase (PEMT) then catalyzes three sequential N-methylation steps to convert phosphatidylethanolamine to phosphatidylcholine. PEMT uses S-adenosyl-L-methionine as a methyl donor.

References:
PMID 19915674, PMID 22791820, PMID 10893425, PMID 24387990, PMID 24387991, PMID 7918629, PMID 9083101, PMID 14702039